Bifidobacterium_bifidum (ChildrenGutMicrobialGEMs): Pyrimidine metabolism
Organism: Bifidobacterium bifidum
29 reactions.

reaction | equation | compartment | EC | gene rule | PMID
2',3'-Cyclic CMP 3'-nucleotidohydrolase | H2O + 2',3'-Cyclic CMP => 3'-CMP | cyrosol | 3.1.4.16 | - | -
UMP:pyrophosphate phosphoribosyltransferase | PRPP + Uracil => PPi + UMP | cyrosol | 2.4.2.9 | - | -
Uridine 5'-monophosphate phosphohydrolase | H2O + UMP => H+ + Phosphate + Uridine | cyrosol | 3.1.3.5 | - | -
Uridine triphosphate pyrophosphohydrolase | PPi + UMP => H2O + UTP | cyrosol | 3.6.1.19 | unknown gene | -
UTP:ammonia ligase(ADP-forming) | ATP + NH3 + UTP <=> 2 H+ + ADP + Phosphate + CTP | cyrosol | 6.3.4.2 | - | -
Ribonucleotide reductase: CTP | trdrd + CTP => H2O + trdox + dCTP | cyrosol | 1.17.4.2 | - | -
dCTP aminohydrolase | H+ + H2O + dCTP => NH3 + dUTP | cyrosol | 3.5.4.13 | - | -
dUTP nucleotidohydrolase | H2O + dUTP => PPi + dUMP | cyrosol | 3.6.1.19 | - | -
5,10-Methylenetetrahydrofolate:dUMP C-methyltransferase | 5-10-Methylenetetrahydrofolate + dUMP => Dihydrofolate + dTMP | cyrosol | 2.1.1.45 | - | -
ATP:dTMP phosphotransferase | ATP + dTMP <=> ADP + dTDP | cyrosol | 2.7.4.12 | - | -
Thymidylate 5'-phosphohydrolase | H2O + dTMP => H+ + Phosphate + Thymidine | cyrosol | 3.1.3.35 | - | -
5'-nucleotidase (dUMP) | H2O + dUMP => H+ + Phosphate + Deoxyuridine | cyrosol | 3.1.3.5 | - | -
TRDR | H+ + trdox + NADPH <=> trdrd + NADP | cyrosol | 1.6.4.5 | - | -
Ribonucleotide reductase: UTP | trdrd + UTP => H2O + trdox + dUTP | cyrosol | 1.17.4.2 | - | -
2'-Deoxycytidine diphosphate:oxidized-thioredoxin 2'-oxidoreductase | trdrd + CDP => H2O + trdox + dCDP | cyrosol | 1.17.4.1 | - | -
2'-Deoxyuridine 5'-diphosphate:oxidized-thioredoxin | trdrd + UDP => H2O + trdox + dUDP | cyrosol | 1.17.4.1 | - | -
ATP:dTMP phosphotransferase | ADP + dUDP => ATP + dUMP | cyrosol | 2.7.4.4 | unknown gene | -
CTP aminohydrolase | H+ + H2O + CTP => NH3 + UTP | cyrosol | 3.5.4.13 | - | -
UTP:ammonia ligase(ADP-forming) | ATP + H2O + L-Glutamine + UTP => 2 H+ + ADP + Phosphate + L-Glutamate + CTP | cyrosol | 6.3.4.2 | - | -
Carbon-dioxide:L-glutamine amido-ligase (ADP-forming, | 2 ATP + H2O + H2CO3 + L-Glutamine <=> H+ + 2 ADP + Phosphate + L-Glutamate + Carbamoylphosphate | cyrosol | 6.3.5.5 | - | -
Carbamoyl-phosphate:L-aspartate carbamoyltransferase | L-Aspartate + Carbamoylphosphate => 2 H+ + Phosphate + N-Carbamoyl-L-aspartate | cyrosol | 2.1.3.2 | - | -
(S)-Dihydroorotate amidohydrolase | H2O + S-Dihydroorotate <=> H+ + N-Carbamoyl-L-aspartate | cyrosol | 3.5.2.3 | - | -
Uracil hydro-lyase (adding D-ribose 5-phosphate) | ribose-5-phosphate + Uracil => H2O + Pseudouridine 5'-phosphate | cyrosol | 4.2.1.70 | - | -
(S)-Dihydroorotate:oxygen oxidoreductase | O2 + S-Dihydroorotate => H2O2 + Orotate | cyrosol | 1.3.3.1 | - | -
Orotidine-5'-phosphate:pyrophosphate phosphoribosyltransferase | PRPP + Orotate => PPi + Orotidylic acid | cyrosol | 2.4.2.10 | - | -
Orotidine-5'-phosphate carboxy-lyase | H+ + Orotidylic acid => CO2 + UMP | cyrosol | 4.1.1.23 | - | -
Cytidine-5'-monophosphate phosphohydrolase | H2O + CMP => H+ + Phosphate + Cytidine | cyrosol | 3.1.3.5 | - | -
2',3'-Cyclic UMP 3'-nucleotidohydrolase | H2O + 2',3'-Cyclic UMP => 3'-UMP | cyrosol | 3.1.4.16 | - | -
2'-Deoxycytidine 5'-monophosphate phosphohydrolase | H2O + dCMP => H+ + Phosphate + Deoxycytidine | cyrosol | 3.1.3.- | - | -